# De Novo Triacylglycerol Biosynthesis TG(20:4(5Z,8Z,11Z,14Z)/15:0/22:5(7Z,10Z,13Z,16Z,19Z)) (PW139537)

Organism: Mus musculus
Category: Metabolic
Propagated by homology from PW025612

## Summary
A triglyceride (TG, triacylglycerol, TAG, or triacylglyceride) is an ester derived from glycerol and three fatty acids. Triglycerides are the main constituents of body fat in humans and other animals, as well as vegetable fat. They are also present in the blood to enable the bidirectional transference of adipose fat and blood glucose from the liver, and are a major component of human skin oils. (Wikipedia) De novo biosynthesis of triglycerides is also known as the phosphatidic acid pathway, and it is mainly associated with the liver and adipose tissue. All membrane-localized enzymes are coloured dark green in the image. First, dihydroxyacetone phosphate (or glycerone phosphate) from glycolysis is used by the cytosolic enzyme glycerol-3-phosphate dehydrogenase [NAD(+)] to synthesize sn-glycerol 3-phosphate. Second, the mitochondrial outer membrane enzyme glycerol-3-phosphate acyltransferase esterifies an acyl-group to the sn-1 position of sn-glycerol 3-phosphate to form 1-acyl-sn-glycerol 3-phosphate (lysophosphatidic acid or LPA). The next three steps are localized to the endoplasmic reticulum membrane. The enzyme 1-acyl-sn-glycerol-3-phosphate acyltransferase converts LPA into phosphatidic acid (1,2-diacyl-sn-glycerol 3-phosphate) by esterifying an acyl-group to the sn-2 position of the glycerol backbone. Next, magnesium-dependent phosphatidate phosphatase catalyzes the conversion of phosphatidic acid into diacylglycerol. Last, the enzyme diacylglycerol O-acyltransferase synthesizes triacylglycerol from diacylglycerol and a fatty acyl-CoA.

## Reactions among these elements
1. Dihydroxyacetone phosphate + NADH => Glycerol 3-phosphate + NAD; enzyme: Glycerol-3-phosphate dehydrogenase [NAD(+)], cytoplasmic (Gpd1)
2. Arachidonyl-CoA + Glycerol 3-phosphate => Coenzyme A + LysoPA(20:4(5Z,8Z,11Z,14Z)/0:0); enzyme: Glycerol-3-phosphate acyltransferase (Gpam)
3. LysoPA(20:4(5Z,8Z,11Z,14Z)/0:0) + Pentadecanoyl-CoA => Coenzyme A + PA(20:4(5Z,8Z,11Z,14Z)/15:0); enzyme: 1-Acyl-sn-glycerol-3-phosphate acyltransferase
4. PA(20:4(5Z,8Z,11Z,14Z)/15:0) + Water => DG(20:4(5Z,8Z,11Z,14Z)/15:0/0:0) + Phosphate; enzyme: Phosphatidate phosphatase
5. DG(20:4(5Z,8Z,11Z,14Z)/15:0/0:0) + Clupanodonoyl-CoA => TG(20:4(5Z,8Z,11Z,14Z)/15:0/22:5(7Z,10Z,13Z,16Z,19Z)) + Coenzyme A; enzyme: Diacylglycerol O-acyltransferase

## Proteins
Glycerol-3-phosphate dehydrogenase [NAD(+)], cytoplasmic (Gpd1, P13707); Glycerol-3-phosphate dehydrogenase [NAD(+)], cytoplasmic (Gpd1, Q5DTS5); Glycerol-3-phosphate acyltransferase; 1-acyl-sn-glycerol-3-phosphate acyltransferase

## Genes in the diagram
Gpam, Agpat1, Lpin1, Dgat1

## Metabolites
Arachidonyl-CoA; Clupanodonoyl-CoA; Coenzyme A; DG(20:4(5Z,8Z,11Z,14Z)/15:0/0:0); Dihydroxyacetone phosphate; Glycerol 3-phosphate; Hydrogen Ion; LysoPA(20:4(5Z,8Z,11Z,14Z)/0:0); NAD; NADH; PA(20:4(5Z,8Z,11Z,14Z)/15:0); Pentadecanoyl-CoA; Phosphate; TG(20:4(5Z,8Z,11Z,14Z)/15:0/22:5(7Z,10Z,13Z,16Z,19Z)); Water